One subsystem of AGORA2 Escherichia coli FVEC1302, a genome-scale metabolic model of Escherichia coli FVEC1302, version 2.01: 4 reactions and 3 genes.

reaction | equation | compartment | EC | gene rule | PMID
Dimethylallyltranstransferase | Dimethylallyl diphosphate + Isopentenyl diphosphate -> Geranyl diphosphate + Diphosphate | cytosol | 2.5.1.1 | unknown gene and ECFG_RS04365 and unknown gene and ECFG_RS19640 | -
Geranyltranstransferase | Geranyl diphosphate + Isopentenyl diphosphate -> Farnesyl diphosphate + Diphosphate | cytosol | 2.5.1.10 | (ECFG_RS19640 and unknown gene and ECFG_RS04365 and unknown gene) or ECFG_RS19640 | -
Farnesyltranstransferase | Farnesyl diphosphate + Isopentenyl diphosphate -> 2-trans,6-trans,10-trans-geranylgeranyl diphosphate(3-) + Diphosphate | cytosol | 2.5.1.29 | ECFG_RS04365 | -
Farnesyltranstransferase (Trans, Trans, Cis-Geranylgeranyl Diphosphate-Generating) | Farnesyl diphosphate + Isopentenyl diphosphate -> Diphosphate + trans,trans,cis-Geranylgeranyl diphosphate | cytosol | 2.5.1.- | ECFG_RS21460 | -

Subsystem: Cholesterol metabolism